Organism: Bos taurus
Category: Metabolite Pathway / Metabolic
Propagated by homology from SMP0019552

## Description
A triglyceride (TG, triacylglycerol, TAG, or triacylglyceride) is an ester derived from glycerol and three fatty acids. Triglycerides are the main constituents of body fat in humans and other animals, as well as vegetable fat. They are also present in the blood to enable the bidirectional transference of adipose fat and blood glucose from the liver, and are a major component of human skin oils. (Wikipedia) De novo biosynthesis of triglycerides is also known as the phosphatidic acid pathway, and it is mainly associated with the liver and adipose tissue. All membrane-localized enzymes are coloured dark green in the image. First, dihydroxyacetone phosphate (or glycerone phosphate) from glycolysis is used by the cytosolic enzyme glycerol-3-phosphate dehydrogenase [NAD(+)] to synthesize sn-glycerol 3-phosphate. Second, the mitochondrial outer membrane enzyme glycerol-3-phosphate acyltransferase esterifies an acyl-group to the sn-1 position of sn-glycerol 3-phosphate to form 1-acyl-sn-glycerol 3-phosphate (lysophosphatidic acid or LPA). The next three steps are localized to the endoplasmic reticulum membrane. The enzyme 1-acyl-sn-glycerol-3-phosphate acyltransferase converts LPA into phosphatidic acid (1,2-diacyl-sn-glycerol 3-phosphate) by esterifying an acyl-group to the sn-2 position of the glycerol backbone. Next, magnesium-dependent phosphatidate phosphatase catalyzes the conversion of phosphatidic acid into diacylglycerol. Last, the enzyme diacylglycerol O-acyltransferase synthesizes triacylglycerol from diacylglycerol and a fatty acyl-CoA.

## Proteins
Glycerol-3-phosphate dehydrogenase [NAD(+)], cytoplasmic (GPD1, Q5EA88)

## Metabolites
Coenzyme A; DG(22:0/18:0/0:0); Dihydroxyacetone phosphate; Docosanoyl-CoA; Erucoyl-CoA; Glycerol 3-phosphate; Hydrogen Ion; LysoPA(22:0/0:0); NAD; NADH; PA(22:0/18:0); Phosphate; Stearoyl-CoA; TG(22:0/18:0/22:1(13Z)); Water

## Reactions among these elements
1. Dihydroxyacetone phosphate + NADH => Glycerol 3-phosphate + NAD; enzyme: Glycerol-3-phosphate dehydrogenase [NAD(+)], cytoplasmic (GPD1)
2. Docosanoyl-CoA + Glycerol 3-phosphate => Coenzyme A + LysoPA(22:0/0:0); enzyme: Glycerol-3-phosphate acyltransferase (GNPAT)
3. LysoPA(22:0/0:0) + Stearoyl-CoA => Coenzyme A + PA(22:0/18:0); enzyme: 1-Acyl-sn-glycerol-3-phosphate acyltransferase (AGPAT1)
4. PA(22:0/18:0) + Water => DG(22:0/18:0/0:0) + Phosphate; enzyme: Phosphatidate phosphatase
5. DG(22:0/18:0/0:0) + Erucoyl-CoA => TG(22:0/18:0/22:1(13Z)) + Coenzyme A; enzyme: Diacylglycerol O-acyltransferase

## References
PMID 16305752, PMID 16276094, PMID 11860120, PMID 19393038, PMID 11827942, PMID 12077321

Pathway: De Novo Triacylglycerol Biosynthesis TG(22:0/18:0/22:1(13Z)) (SMP0153123)